MetaCyc:L-citrulline biosynthesis in an organism or community that the file does not name
Subsystem of Model Exported from COBRA Toolbox (emilpaulitz/PCM), a genome-scale metabolic model of an organism or community that the file does not name. It holds 10 reactions and 5 genes.

reaction | equation | compartment | EC | gene rule | PMID
L-glutamine amidohydrolase | H2O, water + Glutamine → Glutamate + Ammonia | chloroplast | 1.4.7.1, 2.6.1.85, 6.3.4.2, 6.3.5.5 | ATBur_0_2G27980 | -
L-ornithine:2-oxo-acid aminotransferase (reversible) | Glutamate + L-glutamic → alpha-Ketoglutarate, 2-Oxoglutarate + L-Ornithine + H+, proton | chloroplast | - | - | -
L-ornithine:2-oxo-acid aminotransferase | alpha-Ketoglutarate, 2-Oxoglutarate + L-Ornithine + H+, proton → Glutamate + L-glutamic | chloroplast | - | - | -
(spontaneous) | L-glutamic → H2O, water + H+, proton + (S)-1-pyrroline-5-carboxylate | chloroplast | - | - | -
L-glutamine amidohydrolase | H2O, water + Glutamine → Glutamate + Ammonia | chloroplast | 1.4.7.1, 2.6.1.85, 6.3.4.2, 6.3.5.5 | ATBur_0_2G39900 | -
L-glutamine amidohydrolase | H2O, water + Glutamine → Glutamate + Ammonia | chloroplast | 1.4.7.1, 2.6.1.85, 6.3.4.2, 6.3.5.5 | ATBur_0_5G13080 | -
L-glutamine amidohydrolase | H2O, water + Glutamine → Glutamate + Ammonia | chloroplast | 1.4.7.1, 2.6.1.85, 6.3.4.2, 6.3.5.5 | ATBur_0_5G52300 | -
(spontaneous) (reversible) | H2O, water + H+, proton + (S)-1-pyrroline-5-carboxylate → L-glutamic | chloroplast | - | - | -
Carbamoyl-phosphate:L-ornithine carbamoyltransferase | L-Ornithine + Carbamoyl phosphate → Orthophosphate + L-Citrulline | chloroplast | 2.1.3.3 | ATBur_0_1G67400 | -
Carbamoyl-phosphate:L-ornithine carbamoyltransferase (reversible) | Orthophosphate + L-Citrulline → L-Ornithine + Carbamoyl phosphate | chloroplast | 2.1.3.3 | ATBur_0_1G67400 | -

Genes: ATBur_0_2G27980, ATBur_0_2G39900, ATBur_0_5G13080, ATBur_0_5G52300, ATBur_0_1G67400